One subsystem of Path2Models BMID000000142153, a genome-scale metabolic model of Felis catus: 1 reaction and 3 genes.
The model assigns no subsystems; reactions are grouped by the KEGG pathway of their KEGG reaction, so a group may be only a fragment of its pathway. Arrows are two-way because the pipeline did not curate directions.

- H2O + 4-hydroxyphenyl acetate <-> H(+) + acetate + hydroquinone in the intracellular. aryl-ester hydrolase (EC 3.1.1.2), encoded by PON1 or PON3 or PON2. KEGG R06893.

Genes: PON1, PON3, PON2

Subsystem: Bisphenol degradation